AGORA2 Helicobacter pylori Shi417: Transport, periplasmatic
Organism: Helicobacter pylori Shi417
218 reactions.
Reactions are grouped by the subsystem they have in other AGORA2 strains.

1. 7-Aminoclonazepam diffusion extracellular to periplasm
   7-Aminoclonazepam [extracellular] <=> 7-Aminoclonazepam [periplasm]

2. 7-Aminoclonazepam transport, reversible, hypothetical reaction, periplasmatic
   7-Aminoclonazepam [periplasm] <=> 7-Aminoclonazepam [cytoplasm]

3. acetoacetate diffusion extracellular to periplasm
   Acetoacetate [extracellular] <=> Acetoacetate [periplasm]

4. Acetoacetate Transport via Proton Symport, periplasmatic
   Acetoacetate [periplasm] + H+ [periplasm] <=> Acetoacetate [cytoplasm] + H+ [cytoplasm]

5. acetate diffusion extracellular to periplasm
   Acetate [extracellular] <=> Acetate [periplasm]

6. acetate transporter, periplasmatic
   Acetate [periplasm] <=> Acetate [cytoplasm]

7. Adenine diffusion extracellular to periplasm
   Adenine [extracellular] <=> Adenine [periplasm]

8. Adenosylcobalamin diffusion extracellular to periplasm
   Adenosylcobalamin [extracellular] <=> Adenosylcobalamin [periplasm]

9. Adenosylcobalamin transport via ABC system, periplasmatic
   Adenosylcobalamin [periplasm] + ATP [cytoplasm] + H2O [cytoplasm] => Adenosylcobalamin [cytoplasm] + ADP [cytoplasm] + H+ [cytoplasm] + phosphate [cytoplasm]

10. 2-Oxoglutarate diffusion extracellular to periplasm
   2-Oxoglutarate [extracellular] <=> 2-Oxoglutarate [periplasm]

11. 2-oxoglutarate reversible transport via symport, periplasmatic
   2-Oxoglutarate [periplasm] + H+ [periplasm] <=> 2-Oxoglutarate [cytoplasm] + H+ [cytoplasm]

12. L-alanyl-L-aspartate diffusion extracellular to periplasm
   L-alanyl-L-aspartate [extracellular] <=> L-alanyl-L-aspartate [periplasm]

13. L-alanyl-L-aspartate transport via ABC system, periplasmatic
   L-alanyl-L-aspartate [periplasm] + ATP [cytoplasm] + H2O [cytoplasm] => ADP [cytoplasm] + L-alanyl-L-aspartate [cytoplasm] + H+ [cytoplasm] + phosphate [cytoplasm]

14. L-alanyl-L-glutamine diffusion extracellular to periplasm
   L-alanyl-L-glutamine [extracellular] <=> L-alanyl-L-glutamine [periplasm]

15. L-alanyl-L-glutamine transport via ABC system, periplasmatic
   L-alanyl-L-glutamine [periplasm] + ATP [cytoplasm] + H2O [cytoplasm] => ADP [cytoplasm] + L-alanyl-L-glutamine [cytoplasm] + H+ [cytoplasm] + phosphate [cytoplasm]

16. L-alanyl-L-glutamate diffusion extracellular to periplasm
   L-alanyl-L-glutamate [extracellular] <=> L-alanyl-L-glutamate [periplasm]

17. L-alanyl-L-glutamate transport via ABC system, periplasmatic
   L-alanyl-L-glutamate [periplasm] + ATP [cytoplasm] + H2O [cytoplasm] => ADP [cytoplasm] + L-alanyl-L-glutamate [cytoplasm] + H+ [cytoplasm] + phosphate [cytoplasm]

18. L-alanylglycine diffusion extracellular to periplasm
   L-alanylglycine [extracellular] <=> L-alanylglycine [periplasm]

19. L-alanylglycine transport via ABC system, periplasmatic
   L-alanylglycine [periplasm] + ATP [cytoplasm] + H2O [cytoplasm] => ADP [cytoplasm] + L-alanylglycine [cytoplasm] + H+ [cytoplasm] + phosphate [cytoplasm]

20. L-alanyl-L-histidine diffusion extracellular to periplasm
   L-alanyl-L-histidine [extracellular] <=> L-alanyl-L-histidine [periplasm]

21. L-alanyl-L-histidine transport via ABC system, periplasmatic
   L-alanyl-L-histidine [periplasm] + ATP [cytoplasm] + H2O [cytoplasm] => ADP [cytoplasm] + L-alanyl-L-histidine [cytoplasm] + H+ [cytoplasm] + phosphate [cytoplasm]

22. L-alanyl-L-leucine diffusion extracellular to periplasm
   L-alanyl-L-leucine [extracellular] <=> L-alanyl-L-leucine [periplasm]

23. L-alanyl-L-leucine transport via ABC system, periplasmatic
   L-alanyl-L-leucine [periplasm] + ATP [cytoplasm] + H2O [cytoplasm] => ADP [cytoplasm] + L-alanyl-L-leucine [cytoplasm] + H+ [cytoplasm] + phosphate [cytoplasm]

24. L-alanyl-L-threonine diffusion extracellular to periplasm
   L-alanyl-L-threonine [extracellular] <=> L-alanyl-L-threonine [periplasm]

25. L-alanyl-L-threonine transport via ABC system, periplasmatic
   L-alanyl-L-threonine [periplasm] + ATP [cytoplasm] + H2O [cytoplasm] => ADP [cytoplasm] + L-alanyl-L-threonine [cytoplasm] + H+ [cytoplasm] + phosphate [cytoplasm]

26. L-alanine diffusion extracellular to periplasm
   L-alanine [extracellular] <=> L-alanine [periplasm]

27. L-Alanine Reversible Transport via Proton Symport, periplasmatic
   L-alanine [periplasm] + H+ [periplasm] <=> L-alanine [cytoplasm] + H+ [cytoplasm]

28. 7-Amino Nitrozepam diffusion extracellular to periplasm
   7-Amino Nitrozepam [extracellular] <=> 7-Amino Nitrozepam [periplasm]

29. 7-Amino Nitrozepam transport, reversible, hypothetical reaction, periplasmatic
   7-Amino Nitrozepam [periplasm] <=> 7-Amino Nitrozepam [cytoplasm]

30. L-arginine diffusion extracellular to periplasm
   L-arginine [extracellular] <=> L-arginine [periplasm]

31. L arginine transport in via proton symport, periplasmatic
   L-arginine [periplasm] + H+ [periplasm] => L-arginine [cytoplasm] + H+ [cytoplasm]

32. L-asparagine diffusion extracellular to periplasm
   L-asparagine [extracellular] <=> L-asparagine [periplasm]

33. L-asparagine reversible transport via proton symport, periplasmatic
   L-asparagine [periplasm] + H+ [periplasm] <=> L-asparagine [cytoplasm] + H+ [cytoplasm]

34. L-aspartate diffusion extracellular to periplasm
   L-aspartate [extracellular] <=> L-aspartate [periplasm]

35. L-aspartate reversible transport via proton symport, periplasmatic
   L-aspartate [periplasm] + H+ [periplasm] <=> L-aspartate [cytoplasm] + H+ [cytoplasm]

36. Biotin diffusion extracellular to periplasm
   Biotin [extracellular] <=> Biotin [periplasm]

37. butyrate diffusion extracellular to periplasm
   Butyrate [extracellular] <=> Butyrate [periplasm]

38. Butyrate Transport via Proton Symport, Reversible, periplasmatic
   Butyrate [periplasm] + H+ [periplasm] <=> Butyrate [cytoplasm] + H+ [cytoplasm]

39. Benzamide transport via proton symport, periplasm
   Benzamide [periplasm] + H+ [periplasm] <=> Benzamide [cytoplasm] + H+ [cytoplasm]

40. beta-glucuronidase reaction product export Benzoate, periplasmatic
   benzoate [cytoplasm] => benzoate [periplasm]

41. benzoate diffusion extracellular to periplasm
   benzoate [extracellular] <=> benzoate [periplasm]

42. chenodeoxycholate diffusion extracellular to periplasm
   chenodeoxycholate [extracellular] <=> chenodeoxycholate [periplasm]

43. calcium(2+) diffusion extracellular to periplasm, EC 3.6.3.8
   calcium(2+) [extracellular] <=> calcium(2+) [periplasm]

44. Calcium transport via proton antiport, irreversible, periplasmatic
   calcium(2+) [periplasm] + H+ [cytoplasm] => calcium(2+) [cytoplasm] + H+ [periplasm]

45. cadmium transport out via ABC system, periplasmatic
   ATP [cytoplasm] + Cadmium [cytoplasm] + H2O [cytoplasm] => ADP [cytoplasm] + Cadmium [periplasm] + H+ [cytoplasm] + phosphate [cytoplasm]

46. Cadmium diffusion extracellular to periplasm
   Cadmium [extracellular] <=> Cadmium [periplasm]

47. L-cysteinylglycine diffusion extracellular to periplasm
   L-cysteinylglycine [extracellular] <=> L-cysteinylglycine [periplasm]

48. L-cysteinylglycine transport via ABC system, periplasmatic
   ATP [cytoplasm] + L-cysteinylglycine [periplasm] + H2O [cytoplasm] => ADP [cytoplasm] + L-cysteinylglycine [cytoplasm] + H+ [cytoplasm] + phosphate [cytoplasm]

49. Chloramphenicol diffusion extracellular to periplasm
   Chloramphenicol [extracellular] <=> Chloramphenicol [periplasm]

50. Chloramphenicol transport, reversible, hypothetical reaction, periplasmatic
   Chloramphenicol [periplasm] <=> Chloramphenicol [cytoplasm]

51. Cholate diffusion extracellular to periplasm
   Cholate [extracellular] <=> Cholate [periplasm]

52. Chloride diffusion extracellular to periplasm
   Chloride [extracellular] <=> Chloride [periplasm]

53. Major Facilitator(MFS) TCDB:2.A.1.14.6, periplasmatic
   Chloride [periplasm] <=> Chloride [cytoplasm]

54. carbon dioxide diffusion extracellular to periplasm
   CO2 [extracellular] <=> CO2 [periplasm]

55. CO2 Transporter via Diffusion, periplasmatic
   CO2 [periplasm] <=> CO2 [cytoplasm]

56. Co2+ diffusion extracellular to periplasm
   Co2+ [extracellular] <=> Co2+ [periplasm]

57. cobalt transport in/out via permease (no H+), periplasmatic
   Co2+ [cytoplasm] <=> Co2+ [periplasm]

58. Cu2+ diffusion extracellular to periplasm
   Cu2+ [extracellular] <=> Cu2+ [periplasm]

59. Copper transport via ABC system, periplasmatic
   ATP [cytoplasm] + Cu2+ [periplasm] + H2O [cytoplasm] => ADP [cytoplasm] + Cu2+ [cytoplasm] + H+ [cytoplasm] + phosphate [cytoplasm]

60. Copper export via ATPase, periplasmatic
   ATP [cytoplasm] + Cu2+ [cytoplasm] + H2O [cytoplasm] => ADP [cytoplasm] + Cu2+ [periplasm] + H+ [cytoplasm] + phosphate [cytoplasm]

61. L-cysteine diffusion extracellular to periplasm
   L-cysteine [extracellular] <=> L-cysteine [periplasm]

62. L-cysteine reversible transport via proton symport, periplasmatic
   L-cysteine [periplasm] + H+ [periplasm] <=> L-cysteine [cytoplasm] + H+ [cytoplasm]

63. Clonazepam diffusion extracellular to periplasm
   Clonazepam [extracellular] <=> Clonazepam [periplasm]

64. Clonazepam transport, reversible, hypothetical reaction, periplasmatic
   Clonazepam [periplasm] <=> Clonazepam [cytoplasm]

65. deoxycholic acid diffusion extracellular to periplasm
   deoxycholic acid [extracellular] <=> deoxycholic acid [periplasm]

66. glycochenodeoxycholate diffusion extracellular to periplasm
   glycochenodeoxycholate [extracellular] <=> glycochenodeoxycholate [periplasm]

67. Fe2+ diffusion extracellular to periplasm
   Fe2+ [extracellular] <=> Fe2+ [periplasm]

68. iron (II) transport via ABC system, periplasmatic
   ATP [cytoplasm] + Fe2+ [periplasm] + H2O [cytoplasm] => ADP [cytoplasm] + Fe2+ [cytoplasm] + H+ [cytoplasm] + phosphate [cytoplasm]

69. Fe3+ diffusion extracellular to periplasm
   Fe3+ [extracellular] <=> Fe3+ [periplasm]

70. iron (III) transport via ABC system, periplasmatic, EC 3.6.3.30
   ATP [cytoplasm] + Fe3+ [periplasm] + H2O [cytoplasm] => ADP [cytoplasm] + Fe3+ [cytoplasm] + H+ [cytoplasm] + phosphate [cytoplasm]

71. Folate diffusion extracellular to periplasm
   Folate [extracellular] <=> Folate [periplasm]

72. FOLt, periplasmatic
   Folate [periplasm] + H+ [periplasm] <=> Folate [cytoplasm] + H+ [cytoplasm]

73. Fumarate diffusion extracellular to periplasm
   Fumarate [extracellular] <=> Fumarate [periplasm]

74. fumarate reversible transport via symport, periplasmatic
   Fumarate [periplasm] + H+ [periplasm] <=> Fumarate [cytoplasm] + H+ [cytoplasm]

75. D-Galactose diffusion extracellular to periplasm
   D-Galactose [extracellular] <=> D-Galactose [periplasm]

76. D-Galactose Transport via Proton Symport, periplasmatic
   D-Galactose [periplasm] + 2 H+ [periplasm] <=> D-Galactose [cytoplasm] + 2 H+ [cytoplasm]

77. Glycocholate diffusion extracellular to periplasm
   glycocholate [extracellular] <=> glycocholate [periplasm]

78. D-gluconate diffusion extracellular to periplasm
   D-gluconate [extracellular] <=> D-gluconate [periplasm]

79. D-gluconate transport via proton symport, reversible, periplasmatic
   D-gluconate [periplasm] + H+ [periplasm] <=> D-gluconate [cytoplasm] + H+ [cytoplasm]

80. D-glucose diffusion extracellular to periplasm
   D-glucose [extracellular] <=> D-glucose [periplasm]

81. D-glucose transport in via proton symport, periplasmatic
   D-glucose [periplasm] + H+ [periplasm] => D-glucose [cytoplasm] + H+ [cytoplasm]

82. L-glutamine diffusion extracellular to periplasm
   L-glutamine [extracellular] <=> L-glutamine [periplasm]

83. L-glutamine transport via ABC system, periplasmatic, EC 3.6.3.21
   ATP [cytoplasm] + L-glutamine [periplasm] + H2O [cytoplasm] => ADP [cytoplasm] + L-glutamine [cytoplasm] + H+ [cytoplasm] + phosphate [cytoplasm]

84. L-glutamate diffusion extracellular to periplasm
   L-glutamate [extracellular] <=> L-glutamate [periplasm]

85. Na+/glutamate symport (reversible), periplasmatic
   L-glutamate [periplasm] + Sodium [periplasm] <=> L-glutamate [cytoplasm] + Sodium [cytoplasm]

86. Glycyl-L-asparagine diffusion extracellular to periplasm
   Glycyl-L-asparagine [extracellular] <=> Glycyl-L-asparagine [periplasm]

87. Glycyl-L-asparagine transport via ABC system, periplasmatic
   ATP [cytoplasm] + Glycyl-L-asparagine [periplasm] + H2O [cytoplasm] => ADP [cytoplasm] + Glycyl-L-asparagine [cytoplasm] + H+ [cytoplasm] + phosphate [cytoplasm]

88. Glycyl-L-aspartate diffusion extracellular to periplasm
   Glycyl-L-aspartate [extracellular] <=> Glycyl-L-aspartate [periplasm]

89. Glycyl-L-aspartate transport via ABC system, periplasmatic
   ATP [cytoplasm] + Glycyl-L-aspartate [periplasm] + H2O [cytoplasm] => ADP [cytoplasm] + Glycyl-L-aspartate [cytoplasm] + H+ [cytoplasm] + phosphate [cytoplasm]

90. glycine betaine diffusion extracellular to periplasm
   glycine betaine [extracellular] <=> glycine betaine [periplasm]

91. Glycine betaine transport via ABC system, periplasmatic
   ATP [cytoplasm] + glycine betaine [periplasm] + H2O [cytoplasm] => ADP [cytoplasm] + glycine betaine [cytoplasm] + H+ [cytoplasm] + phosphate [cytoplasm]

92. Gly-Cys diffusion extracellular to periplasm
   Gly-Cys [extracellular] <=> Gly-Cys [periplasm]

93. Gly-Cys ABC transporter, periplasmatic
   ATP [cytoplasm] + Gly-Cys [periplasm] + H2O [cytoplasm] => ADP [cytoplasm] + Gly-Cys [cytoplasm] + H+ [cytoplasm] + phosphate [cytoplasm]

94. Glycerol diffusion extracellular to periplasm
   Glycerol [extracellular] <=> Glycerol [periplasm]

95. Glycerol Transport via Channel, periplasmatic
   Glycerol [cytoplasm] <=> Glycerol [periplasm]

96. Glycyl-L-glutamine diffusion extracellular to periplasm
   Glycyl-L-glutamine [extracellular] <=> Glycyl-L-glutamine [periplasm]

97. Glycyl-L-glutamine transport via ABC system, periplasmatic
   ATP [cytoplasm] + Glycyl-L-glutamine [periplasm] + H2O [cytoplasm] => ADP [cytoplasm] + Glycyl-L-glutamine [cytoplasm] + H+ [cytoplasm] + phosphate [cytoplasm]

98. Glycyl-L-glutamate diffusion extracellular to periplasm
   Glycyl-L-glutamate [extracellular] <=> Glycyl-L-glutamate [periplasm]

99. Glycyl-L-glutamate transport via ABC system, periplasmatic
   ATP [cytoplasm] + Glycyl-L-glutamate [periplasm] + H2O [cytoplasm] => ADP [cytoplasm] + Glycyl-L-glutamate [cytoplasm] + H+ [cytoplasm] + phosphate [cytoplasm]

100. Glycylleucine diffusion extracellular to periplasm
   Glycylleucine [extracellular] <=> Glycylleucine [periplasm]

101. Transport of Glycylleucine by the Apical Pept1 Amino Acid Transporters, periplasmatic
   Glycylleucine [periplasm] + H+ [periplasm] => Glycylleucine [cytoplasm] + H+ [cytoplasm]

102. Glycyl-L-methionine diffusion extracellular to periplasm
   Glycyl-L-methionine [extracellular] <=> Glycyl-L-methionine [periplasm]

103. Glycyl-L-methionine transport via ABC system, periplasmatic
   ATP [cytoplasm] + Glycyl-L-methionine [periplasm] + H2O [cytoplasm] => ADP [cytoplasm] + Glycyl-L-methionine [cytoplasm] + H+ [cytoplasm] + phosphate [cytoplasm]

104. Glycylphenylalanine diffusion extracellular to periplasm
   Glycylphenylalanine [extracellular] <=> Glycylphenylalanine [periplasm]

105. Glycyl-L-phenylalanine transport via ABC system, periplasmatic
   ATP [cytoplasm] + Glycylphenylalanine [periplasm] + H2O [cytoplasm] => ADP [cytoplasm] + Glycylphenylalanine [cytoplasm] + H+ [cytoplasm] + phosphate [cytoplasm]

106. Glycylproline diffusion extracellular to periplasm
   Glycylproline [extracellular] <=> Glycylproline [periplasm]

107. Glycyl-L-proline transport via ABC system, periplasmatic
   ATP [cytoplasm] + Glycylproline [periplasm] + H2O [cytoplasm] => ADP [cytoplasm] + Glycylproline [cytoplasm] + H+ [cytoplasm] + phosphate [cytoplasm]

108. Glycyl-L-tyrosine diffusion extracellular to periplasm
   Glycyl-L-tyrosine [extracellular] <=> Glycyl-L-tyrosine [periplasm]

109. Glycyl-L-tyrosine transport via ABC system, periplasmatic
   ATP [cytoplasm] + Glycyl-L-tyrosine [periplasm] + H2O [cytoplasm] => ADP [cytoplasm] + Glycyl-L-tyrosine [cytoplasm] + H+ [cytoplasm] + phosphate [cytoplasm]

110. Glycine diffusion extracellular to periplasm
   Glycine [extracellular] <=> Glycine [periplasm]

111. Water diffusion extracellular to periplasm
   H2O [extracellular] <=> H2O [periplasm]

112. H2O Transport via Diffusion, periplasmatic
   H2O [periplasm] <=> H2O [cytoplasm]

113. Hydrogen sulfide diffusion extracellular to periplasm
   Hydrogen sulfide [extracellular] <=> Hydrogen sulfide [periplasm]

114. h2s transport (diffusion), periplasmatic
   Hydrogen sulfide [periplasm] <=> Hydrogen sulfide [cytoplasm]

115. Mercury (Hg+2) ABC transporter, periplasmatic
   ATP [cytoplasm] + H2O [cytoplasm] + Hg2+ [cytoplasm] => ADP [cytoplasm] + H+ [cytoplasm] + Hg2+ [periplasm] + phosphate [cytoplasm]

116. Hg2+ diffusion extracellular to periplasm
   Hg2+ [extracellular] <=> Hg2+ [periplasm]

117. L-histidine diffusion extracellular to periplasm
   L-histidine [extracellular] <=> L-histidine [periplasm]

118. L-histidine reversible transport via proton symport, periplasmatic
   H+ [periplasm] + L-histidine [periplasm] <=> H+ [cytoplasm] + L-histidine [cytoplasm]

119. Hypoxanthine diffusion extracellular to periplasm
   Hypoxanthine [extracellular] <=> Hypoxanthine [periplasm]

120. Hypoxanthine Transport, periplasmatic
   Hypoxanthine [periplasm] <=> Hypoxanthine [cytoplasm]

121. proton diffusion extracellular to periplasm
   H+ [extracellular] <=> H+ [periplasm]

122. L-isoleucine diffusion extracellular to periplasm
   L-isoleucine [extracellular] <=> L-isoleucine [periplasm]

123. L-isoleucine reversible transport via proton symport, periplasmatic
   H+ [periplasm] + L-isoleucine [periplasm] <=> H+ [cytoplasm] + L-isoleucine [cytoplasm]

124. potassium diffusion extracellular to periplasm
   potassium [extracellular] <=> potassium [periplasm]

125. potassium transport via uniport reversible (facilitated diffusion), periplasmatic
   potassium [periplasm] <=> potassium [cytoplasm]

126. ZN2t4, periplasmatic
   H+ [periplasm] + potassium [periplasm] + Zinc [cytoplasm] <=> H+ [cytoplasm] + potassium [cytoplasm] + Zinc [periplasm]

127. Zinc diffusion extracellular to periplasm
   Zinc [extracellular] <=> Zinc [periplasm]

128. L-lactate diffusion extracellular to periplasm
   L-lactate [extracellular] <=> L-lactate [periplasm]

129. L-Lactate Reversible Transport via Proton Symport, periplasmatic
   H+ [periplasm] + L-lactate [periplasm] <=> H+ [cytoplasm] + L-lactate [cytoplasm]

130. L-leucine diffusion extracellular to periplasm
   L-leucine [extracellular] <=> L-leucine [periplasm]

131. L-leucine reversible transport via proton symport, periplasmatic
   H+ [periplasm] + L-leucine [periplasm] <=> H+ [cytoplasm] + L-leucine [cytoplasm]

132. L-lysine diffusion extracellular to periplasm
   L-lysine [extracellular] <=> L-lysine [periplasm]

133. L-lysine transport out via proton antiport reversible, periplasmatic
   H+ [periplasm] + L-lysine [cytoplasm] <=> H+ [cytoplasm] + L-lysine [periplasm]

134. Glycodeoxycholic Acid diffusion extracellular to periplasm
   Glycodeoxycholic Acid [extracellular] <=> Glycodeoxycholic Acid [periplasm]

135. (S)-malate(2-) diffusion extracellular to periplasm
   L-malate [extracellular] <=> L-malate [periplasm]

136. na1[c]/malate symporter, periplasmatic
   L-malate [periplasm] + Sodium [periplasm] <=> L-malate [cytoplasm] + Sodium [cytoplasm]

137. L-malate reversible transport via proton symport, periplasmatic
   H+ [periplasm] + L-malate [periplasm] <=> H+ [cytoplasm] + L-malate [cytoplasm]

138. L-methionyl-L-alanine diffusion extracellular to periplasm
   L-methionyl-L-alanine [extracellular] <=> L-methionyl-L-alanine [periplasm]

139. L-methionyl-L-alanine transport via ABC system, periplasmatic
   ATP [cytoplasm] + H2O [cytoplasm] + L-methionyl-L-alanine [periplasm] => ADP [cytoplasm] + H+ [cytoplasm] + L-methionyl-L-alanine [cytoplasm] + phosphate [cytoplasm]

140. L-methionine-R-sulfoxide diffusion extracellular to periplasm
   L-methionine-R-sulfoxide [extracellular] <=> L-methionine-R-sulfoxide [periplasm]

141. L-methionine R-oxide transport via ABC system, periplasmatic
   ATP [cytoplasm] + H2O [cytoplasm] + L-methionine-R-sulfoxide [periplasm] => ADP [cytoplasm] + H+ [cytoplasm] + L-methionine-R-sulfoxide [cytoplasm] + phosphate [cytoplasm]

142. L-Methionine Sulfoxide diffusion extracellular to periplasm
   L-Methionine Sulfoxide [extracellular] <=> L-Methionine Sulfoxide [periplasm]

143. L-methionine S-oxide transport via ABC system, periplasmatic
   ATP [cytoplasm] + H2O [cytoplasm] + L-Methionine Sulfoxide [periplasm] => ADP [cytoplasm] + H+ [cytoplasm] + L-Methionine Sulfoxide [cytoplasm] + phosphate [cytoplasm]

144. D-Methionine diffusion extracellular to periplasm
   D-Methionine [extracellular] <=> D-Methionine [periplasm]

145. D-methionine transport via ABC system, periplasmatic
   ATP [cytoplasm] + H2O [cytoplasm] + D-Methionine [periplasm] => ADP [cytoplasm] + H+ [cytoplasm] + D-Methionine [cytoplasm] + phosphate [cytoplasm]

146. L-methionine diffusion extracellular to periplasm
   L-methionine [extracellular] <=> L-methionine [periplasm]

147. L-methionine transport via ABC system, periplasmatic
   ATP [cytoplasm] + H2O [cytoplasm] + L-methionine [periplasm] => ADP [cytoplasm] + H+ [cytoplasm] + L-methionine [cytoplasm] + phosphate [cytoplasm]

148. magnesium diffusion extracellular to periplasm
   magnesium [extracellular] <=> magnesium [periplasm]

149. magnesium transport via ABC system, periplasmatic
   ATP [cytoplasm] + H2O [cytoplasm] + magnesium [periplasm] => ADP [cytoplasm] + H+ [cytoplasm] + magnesium [cytoplasm] + phosphate [cytoplasm]

150. magnesium transport in/out via permease (no H+), periplasmatic
   magnesium [cytoplasm] <=> magnesium [periplasm]

151. Menaquinone Secretion/ Uptake (Menaquinone 8), periplasmatic
   Menaquinone 8 [cytoplasm] <=> Menaquinone 8 [periplasm]

152. Menaquinone 8 diffusion extracellular to periplasm
   Menaquinone 8 [extracellular] <=> Menaquinone 8 [periplasm]

153. Mn2+ diffusion extracellular to periplasm
   Mn2+ [extracellular] <=> Mn2+ [periplasm]

154. manganese transport in via proton symport, periplasmatic
   H+ [periplasm] + Mn2+ [periplasm] => H+ [cytoplasm] + Mn2+ [cytoplasm]

155. Sodium diffusion extracellular to periplasm
   Sodium [extracellular] <=> Sodium [periplasm]

156. nark, periplasmatic
   Nitrite [cytoplasm] => Nitrite [periplasm]

157. Nitrite diffusion extracellular to periplasm
   Nitrite [extracellular] <=> Nitrite [periplasm]

158. sodium transport out via proton antiport, periplasmatic
   H+ [periplasm] + Sodium [cytoplasm] => H+ [cytoplasm] + Sodium [periplasm]

159. Nicotinamide transport by proton symport reversible, periplasmatic
   H+ [cytoplasm] + Nicotinamide [cytoplasm] <=> H+ [periplasm] + Nicotinamide [periplasm]

160. Nicotinamide diffusion extracellular to periplasm
   Nicotinamide [extracellular] <=> Nicotinamide [periplasm]

161. Nitrosochloramphenicol diffusion extracellular to periplasm
   Nitrosochloramphenicol [extracellular] <=> Nitrosochloramphenicol [periplasm]

162. Nitrosochloramphenicol transport, reversible, hypothetical reaction, periplasmatic
   Nitrosochloramphenicol [periplasm] <=> Nitrosochloramphenicol [cytoplasm]

163. Transport of Ammonium ion, periplasmatic
   Ammonium [periplasm] <=> Ammonium [cytoplasm]

164. Ammonium diffusion extracellular to periplasm
   Ammonium [extracellular] <=> Ammonium [periplasm]

165. nickel diffusion extracellular to periplasm
   nickel [extracellular] <=> nickel [periplasm]

166. nickel transport via ABC system, periplasmatic
   ATP [cytoplasm] + H2O [cytoplasm] + nickel [periplasm] => ADP [cytoplasm] + H+ [cytoplasm] + nickel [cytoplasm] + phosphate [cytoplasm]

167. Nitrazepam, Benzalin, Neozepam diffusion extracellular to periplasm
   Nitrazepam, Benzalin, Neozepam [extracellular] <=> Nitrazepam, Benzalin, Neozepam [periplasm]

168. Nitrazepam transport, reversible, hypothetical reaction, periplasmatic
   Nitrazepam, Benzalin, Neozepam [periplasm] <=> Nitrazepam, Benzalin, Neozepam [cytoplasm]

169. O2 transport in via diffusion, periplasmatic
   O2 [periplasm] => O2 [cytoplasm]

170. O2 diffusion extracellular to periplasm
   O2 [extracellular] <=> O2 [periplasm]

171. Lead diffusion extracellular to periplasm
   Lead [extracellular] <=> Lead [periplasm]

172. Lead (Pb+2) ABC transporter, periplasmatic
   ATP [cytoplasm] + H2O [cytoplasm] + Lead [cytoplasm] => ADP [cytoplasm] + H+ [cytoplasm] + Lead [periplasm] + phosphate [cytoplasm]

173. Protoheme diffusion extracellular to periplasm
   Protoheme [extracellular] <=> Protoheme [periplasm]

174. Heme transport via ABC system, periplasmatic
   ATP [cytoplasm] + H2O [cytoplasm] + Protoheme [periplasm] => ADP [cytoplasm] + H+ [cytoplasm] + Protoheme [cytoplasm] + phosphate [cytoplasm]

175. L-phenylalanine diffusion extracellular to periplasm
   L-phenylalanine [extracellular] <=> L-phenylalanine [periplasm]

176. L-phenylalanine reversible transport via proton symport, periplasmatic
   H+ [periplasm] + L-phenylalanine [periplasm] <=> H+ [cytoplasm] + L-phenylalanine [cytoplasm]

177. Pimelate diffusion extracellular to periplasm
   Pimelate [extracellular] <=> Pimelate [periplasm]

178. pimelate transport via diffusion, reversible, periplasmatic
   Pimelate [periplasm] <=> Pimelate [cytoplasm]

179. Transport of Orthophosphate, periplasmatic
   H+ [periplasm] + phosphate [periplasm] <=> H+ [cytoplasm] + phosphate [cytoplasm]

180. hydrogenphosphate diffusion extracellular to periplasm
   phosphate [extracellular] <=> phosphate [periplasm]

181. (R)-Pantothenate diffusion extracellular to periplasm
   (R)-Pantothenate [extracellular] <=> (R)-Pantothenate [periplasm]

182. Pantothenate sodium symporter, periplasmatic
   Sodium [periplasm] + (R)-Pantothenate [periplasm] => Sodium [cytoplasm] + (R)-Pantothenate [cytoplasm]

183. Diphosphate export via proton symport, periplasmatic
   H+ [cytoplasm] + Diphosphate [cytoplasm] => H+ [periplasm] + Diphosphate [periplasm]

184. Diphosphate diffusion extracellular to periplasm
   Diphosphate [extracellular] <=> Diphosphate [periplasm]

185. L-proline diffusion extracellular to periplasm
   L-proline [extracellular] <=> L-proline [periplasm]

186. Transport of Proline via Pat4, periplasmatic
   L-proline [periplasm] <=> L-proline [cytoplasm]

187. L-proline transport via ABC system, periplasmatic
   ATP [cytoplasm] + H2O [cytoplasm] + L-proline [periplasm] => ADP [cytoplasm] + H+ [cytoplasm] + phosphate [cytoplasm] + L-proline [cytoplasm]

188. L proline transport in via proton symport, periplasmatic
   H+ [periplasm] + L-proline [periplasm] => H+ [cytoplasm] + L-proline [cytoplasm]

189. Na+/Proline-L Symporter, periplasmatic
   Sodium [periplasm] + L-proline [periplasm] => Sodium [cytoplasm] + L-proline [cytoplasm]

190. Putrescine diffusion extracellular to periplasm
   Putrescine [extracellular] <=> Putrescine [periplasm]

191. putrescine transport in via proton symport, periplasmatic
   H+ [periplasm] + Putrescine [periplasm] => H+ [cytoplasm] + Putrescine [cytoplasm]

192. Pyridoxine diffusion extracellular to periplasm
   Pyridoxine [extracellular] <=> Pyridoxine [periplasm]

193. Pyridoxine transport via ECF transporter, periplasmatic
   ATP [cytoplasm] + H2O [cytoplasm] + Pyridoxine [periplasm] => ADP [cytoplasm] + H+ [cytoplasm] + phosphate [cytoplasm] + Pyridoxine [cytoplasm]

194. pyruvate diffusion extracellular to periplasm
   Pyruvate [extracellular] <=> Pyruvate [periplasm]

195. Transport of Pyruvate Reversible via Proton Symport, periplasmatic
   H+ [periplasm] + Pyruvate [periplasm] <=> H+ [cytoplasm] + Pyruvate [cytoplasm]

196. Riboflavin diffusion extracellular to periplasm
   Riboflavin [extracellular] <=> Riboflavin [periplasm]

197. riboflavin transport in via proton symport reversible, periplasmatic
   H+ [periplasm] + Riboflavin [periplasm] <=> H+ [cytoplasm] + Riboflavin [cytoplasm]

198. L-serine diffusion extracellular to periplasm
   L-serine [extracellular] <=> L-serine [periplasm]

199. Major Facilitator (Mfs) Tcdb:2.A.18.8.1, periplasmatic
   H+ [periplasm] + L-serine [periplasm] => H+ [cytoplasm] + L-serine [cytoplasm]

200. Major Facilitator (Mfs) Tcdb:2.A.1.44.1, periplasmatic
   L-serine [periplasm] <=> L-serine [cytoplasm]

201. sulfate diffusion extracellular to periplasm
   sulfate [extracellular] <=> sulfate [periplasm]

202. sulfate transport in via proton symport, periplasmatic
   H+ [periplasm] + sulfate [periplasm] <=> H+ [cytoplasm] + sulfate [cytoplasm]

203. Spermidine diffusion extracellular to periplasm
   Spermidine [extracellular] <=> Spermidine [periplasm]

204. spermidine transport via ABC system, periplasmatic, EC 3.6.3.31
   ATP [cytoplasm] + H2O [cytoplasm] + Spermidine [periplasm] => ADP [cytoplasm] + H+ [cytoplasm] + phosphate [cytoplasm] + Spermidine [cytoplasm]

205. Succinate diffusion extracellular to periplasm
   Succinate [extracellular] <=> Succinate [periplasm]

206. succinate transport via proton symport, periplasmatic
   H+ [periplasm] + Succinate [periplasm] <=> H+ [cytoplasm] + Succinate [cytoplasm]

207. Taurine diffusion extracellular to periplasm
   Taurine [extracellular] <=> Taurine [periplasm]

208. Taurocholate diffusion extracellular to periplasm
   taurocholate [extracellular] <=> taurocholate [periplasm]

209. taurochenodeoxycholate diffusion extracellular to periplasm
   taurochenodeoxycholate [extracellular] <=> taurochenodeoxycholate [periplasm]

210. Taurodeoxycholic acid diffusion extracellular to periplasm
   Taurodeoxycholic acid [extracellular] <=> Taurodeoxycholic acid [periplasm]

211. Thiamin diffusion extracellular to periplasm
   Thiamin [extracellular] <=> Thiamin [periplasm]

212. Thiamine Transport in via Proton Antiport, periplasmatic
   H+ [cytoplasm] + Thiamin [periplasm] <=> H+ [periplasm] + Thiamin [cytoplasm]

213. Thymidine diffusion extracellular to periplasm
   Thymidine [extracellular] <=> Thymidine [periplasm]

214. Thymidine Transport in via Proton Symport Reversible, periplasmatic
   H+ [periplasm] + Thymidine [periplasm] <=> H+ [cytoplasm] + Thymidine [cytoplasm]

215. Urea diffusion extracellular to periplasm
   Urea [extracellular] <=> Urea [periplasm]

216. Urea Transport via Facilitate Diffusion, periplasmatic
   Urea [periplasm] <=> Urea [cytoplasm]

217. L-valine diffusion extracellular to periplasm
   L-valine [extracellular] <=> L-valine [periplasm]

218. L-valine reversible transport via proton symport, periplasmatic
   H+ [periplasm] + L-valine [periplasm] <=> H+ [cytoplasm] + L-valine [cytoplasm]